phaeogem Phytophthora infestans: pyridine nucleotide cycling (plants)
Organism: Phytophthora infestans
4 reactions and 14 genes.

reaction | equation | compartment | EC | gene rule | PMID
Nicotinate D-ribonucleotide:pyrophosphate phosphoribosyltransferase | nicotinate + 5-phospho-α-D-ribose 1-diphosphate + ATP + H2O -> β-nicotinate D-ribonucleotide + diphosphate + ADP + phosphate | cytosol | - | PITG_13991T0 | -
ATP:nicotinamide-nucleotide adenylyltransferase | β-nicotinate D-ribonucleotide + ATP + H+ -> nicotinate adenine dinucleotide + diphosphate | cytosol | - | (PITG_06147T0) or (PITG_03916T0) or (PITG_01297T0) | -
Deamido-NAD+:L-glutamine amido-ligase (AMP-forming) | ATP + nicotinate adenine dinucleotide + L-glutamine + H2O -> diphosphate + NAD+ + H+ + L-glutamate + AMP | cytosol | - | PITG_05520T0 | -
5'-nucleotidase | β-nicotinamide D-ribonucleotide + H2O -> 1-(β-D ribofuranosyl)nicotinamide + phosphate | cytosol | - | (PITG_07911T0 and PITG_07904T0) or (PITG_13757T0) or (PITG_17378T0) or (PITG_13347T0) or (PITG_03596T0 and PITG_03627T0) or (PITG_13491T0) or (PITG_06352T0) | -

Genes: PITG_05520T0, PITG_06147T0, PITG_03916T0, PITG_01297T0, PITG_13991T0, PITG_07911T0, PITG_07904T0, PITG_13757T0, PITG_17378T0, PITG_13347T0, PITG_03596T0, PITG_03627T0, PITG_13491T0, PITG_06352T0